Retinol metabolism in Simiduia agarivorans (strain DSM 21679 / JCM 13881 / BCRC 17597 / SA1)
Subsystem of Path2Models BMID000000142510, a genome-scale metabolic model of Simiduia agarivorans (strain DSM 21679 / JCM 13881 / BCRC 17597 / SA1). It holds 2 reactions and 1 gene.
The model assigns no subsystems; reactions are grouped by the KEGG pathway of their KEGG reaction, so a group may be only a fragment of its pathway. Arrows are two-way because the pipeline did not curate directions.

- H(+) + NADH(2-) + retinal ⇌ all-trans-retinol + NAD(+) in the intracellular. retinol:NAD+ oxidoreductase (EC 1.1.1.1, 1.1.1.105), encoded by M5M_04025.
- H(+) + retinal + NADPH ⇌ all-trans-retinol + NADP(+) in the intracellular. retinol: NADP+ oxidoreductase (EC 1.1.1.-, 1.1.1.105, 1.1.1.300), encoded by M5M_04025.